Erwinia_amylovora_CFBP1430_SEED_model (roschlec/phdproject): Streptomycin biosynthesis
Organism: Erwinia amylovora CFBP1430
7 reactions and 20 genes.
The model file names no subsystems; reactions are grouped by the subsystem or pathway that their identifiers have in BiGG, VMH, KEGG or MetaCyc, so a group may be only a fragment of its pathway.

- Glucose-1-phosphate + TTP ⇌ PPi + dTDPglucose in the cytosol_0. dTTP:alpha-D-glucose-1-phosphate thymidylyltransferase (EC 2.7.7.24), encoded by fig|665029.12.peg.5970 or fig|665029.12.peg.2216 or fig|665029.12.peg.3931 or fig|665029.12.peg.177.
- dTDPglucose → H2O + dTDP-4-oxo-6-deoxy-D-glucose in the cytosol_0. dTDPglucose 4,6-hydro-lyase (EC 4.2.1.46), encoded by fig|665029.12.peg.5699 or fig|665029.12.peg.3930 or fig|665029.12.peg.5971 or fig|665029.12.peg.176 or fig|665029.12.peg.2217 or fig|665029.12.peg.1945.
- dTDP-4-oxo-6-deoxy-D-glucose → dTDP-4-oxo-L-rhamnose in the cytosol_0. dTDP-4-dehydro-6-deoxy-D-glucose 3,5-epimerase (EC 5.1.3.13), encoded by unknown gene.
- dTDP-4-oxo-L-rhamnose + NADPH + H+ → dTDP-rhamnose + NADP in the cytosol_0. dTDP-6-deoxy-L-mannose:NADP+ 4-oxidoreductase (EC 1.1.1.133), encoded by unknown gene.
- H2O + Inositol 3-phosphate → Phosphate + L-Inositol in the cytosol_0. 1D myo Inositol 3 phosphate phosphohydrolase (EC 3.1.3.25), encoded by fig|665029.12.peg.2587 or fig|665029.12.peg.6341.
- NAD + L-Inositol ⇌ NADH + H+ + 2-Inosose in the cytosol_0. myo-Inositol:NAD+ 2-oxidoreductase (EC 1.1.1.18), encoded by fig|665029.12.peg.3552 or fig|665029.12.peg.3554 or fig|665029.12.peg.7308 or fig|665029.12.peg.7306 or fig|665029.12.peg.3553 or fig|665029.12.peg.7307.
- ATP + D-Glucose ⇌ ADP + H+ + D-glucose-6-phosphate in the cytosol_0. ATP:D-glucose 6-phosphotransferase (EC 2.7.1.1, 2.7.1.2), encoded by fig|665029.12.peg.6210 or fig|665029.12.peg.2456.

Genes: fig|665029.12.peg.5699, fig|665029.12.peg.3930, fig|665029.12.peg.5971, fig|665029.12.peg.176, fig|665029.12.peg.2217, fig|665029.12.peg.1945, fig|665029.12.peg.3552, fig|665029.12.peg.3554, fig|665029.12.peg.7308, fig|665029.12.peg.7306, fig|665029.12.peg.3553, fig|665029.12.peg.7307, fig|665029.12.peg.5970, fig|665029.12.peg.2216, fig|665029.12.peg.3931, fig|665029.12.peg.177, fig|665029.12.peg.2587, fig|665029.12.peg.6341, fig|665029.12.peg.6210, fig|665029.12.peg.2456